Cardiolipin Biosynthesis CL(13:0/i-16:0/18:2(9Z,11Z)/18:2(9Z,11Z)) (SMP0198049)

Organism: Homo sapiens
Category: Metabolite Pathway / Metabolic

Summary
Cardiolipin (CL) is an important component of the inner mitochondrial membrane where it constitutes about 20% of the total lipid composition. It is essential for the optimal function of numerous enzymes that are involved in mitochondrial energy metabolism (Wikipedia). Cardiolipin biosynthesis occurs mainly in the mitochondria, but there also exists an alternative synthesis route for CDP-diacylglycerol that takes place in the endoplasmic reticulum. This second route may supplement this pathway. All membrane-localized enzymes are coloured dark green in the image. First, dihydroxyacetone phosphate (or glycerone phosphate) from glycolysis is used by the cytosolic enzyme glycerol-3-phosphate dehydrogenase [NAD(+)] to synthesize sn-glycerol 3-phosphate. Second, the mitochondrial outer membrane enzyme glycerol-3-phosphate acyltransferase esterifies an acyl-group to the sn-1 position of sn-glycerol 3-phosphate to form 1-acyl-sn-glycerol 3-phosphate (lysophosphatidic acid or LPA). Third, the enzyme 1-acyl-sn-glycerol-3-phosphate acyltransferase converts LPA into phosphatidic acid (PA or 1,2-diacyl-sn-glycerol 3-phosphate) by esterifying an acyl-group to the sn-2 position of the glycerol backbone. PA is then transferred to the inner mitochondrial membrane to continue cardiolipin synthesis. Fourth, magnesium-dependent phosphatidate cytidylyltransferase catalyzes the conversion of PA into CDP-diacylglycerol. Fifth, CDP-diacylglycerol--glycerol-3-phosphate 3-phosphatidyltransferase synthesizes phosphatidylglycerophosphate (PGP). Sixth, phosphatidylglycerophosphatase and protein-tyrosine phosphatase dephosphorylates PGP to form phosphatidylglycerol (PG). Last, cardiolipin synthase catalyzes the synthesis of cardiolipin by transferring a phosphatidyl group from a second CDP-diacylglycerol to PG. It requires a divalent metal cation cofactor.

Reactions among these elements
1. Dihydroxyacetone phosphate + NADH => Glycerol 3-phosphate + NAD; catalysed by Glycerol-3-phosphate dehydrogenase [NAD(+)], cytoplasmic (GPD1)

Proteins
Glycerol-3-phosphate dehydrogenase [NAD(+)], cytoplasmic (GPD1, P21695); 1-Acyl-sn-glycerol-3-phosphate acyltransferase epsilon (AGPAT5, Q9NUQ2); Phosphatidate cytidylyltransferase 2 (CDS2, O95674); CDP-diacylglycerol--glycerol-3-phosphate 3-phosphatidyltransferase, mitochondrial (PGS1, Q32NB8); Phosphatidylglycerophosphatase and protein-tyrosine phosphatase 1 (PTPMT1, Q8WUK0); Cardiolipin synthase (CRLS1, Q9UJA2); Glycerol-3-phosphate acyltransferase

Genes in the diagram
GPAM

Metabolites
CDP-DG(18:2(9Z,11Z)/18:2(9Z,11Z)); Coenzyme A; Cytidine monophosphate; Cytidine triphosphate; Dihydroxyacetone phosphate; Glycerol 3-phosphate; Hydrogen Ion; Isohexadecanoyl-CoA; NAD; NADH; PG(16:0/16:0); Phosphate; Pyrophosphate; Tridecanoyl-CoA; Water

References
PMID 16678169, PMID 21173190, PMID 22409430, PMID 16460752, PMID 24549054, PMID 7772607, PMID 14702039, PMID 17974005